One subsystem of L_acidophilus_La_14 (BioSystemsUM/lab_models), a genome-scale metabolic model of an organism or community that the file does not name: 60 reactions and 31 genes.
The model file names no subsystems; reactions are grouped by the subsystem or pathway that their identifiers have in BiGG, VMH, KEGG or MetaCyc, so a group may be only a fragment of its pathway.

- H+ + Phosphoenolpyruvate + UDP => Pyruvate + UTP in the cytoplasm. Pyruvate kinase(2) (EC 2.7.1.40), encoded by LA14_0974.
- Reduced thioredoxin + UTP => DUTP + H2O + Oxidized thioredoxin in the cytoplasm. Ribonucleoside triphosphate reductase  UTP (EC 1.17.4.2), encoded by LA14_0040.
- DUTP + H2O => DUMP + H+ + Diphosphate in the cytoplasm. DUTP diphosphatase (EC 3.6.1.-, 3.6.1.23, 3.6.1.9), encoded by LA14_0342.
- DUMP + H2O => Deoxyuridine + Phosphate in the cytoplasm. 5'-nucleotidase (dUMP) (EC 3.1.3.5, 3.1.3.89), encoded by LA14_0108 or LA14_0970 or LA14_0157.
- ATP + Deoxyuridine => ADP + DUMP + H+ in the cytoplasm. Deoxyuridine kinase (ATP:Deoxyuridine) (EC 2.7.1.145, 2.7.1.21), encoded by LA14_0790.
- ATP + DUMP => ADP + DUDP in the cytoplasm. Uridylate kinase (dUMP) (EC 2.7.4.13, 2.7.4.4, 2.7.4.9), encoded by LA14_0377.
- ATP + DUDP <=> ADP + DUTP in the cytoplasm. Nucleoside-diphosphate kinase (ATP:dUDP) (EC 2.7.4.6), encoded by LA14_0308 or LA14_1154.
- DUMP + 5,10-Methylenetetrahydrofolate <=> 7,8-Dihydrofolate + DTMP in the cytoplasm. Thymidylate synthase (EC 2.1.1.45), encoded by LA14_0922.
- DTMP + H2O => Phosphate + Thymidine in the cytoplasm. 5'-nucleotidase (dTMP) (EC 3.1.3.35, 3.1.3.5, 3.1.3.89), encoded by LA14_0970 or LA14_0108 or LA14_0157.
- ATP + Thymidine => ADP + DTMP + H+ in the cytoplasm. Thymidine kinase (ATP:thymidine) (EC 2.7.1.145, 2.7.1.21), encoded by LA14_0790.
- ATP + DTMP => ADP + DTDP in the cytoplasm. DTMP kinase (EC 2.7.4.12, 2.7.4.13, 2.7.4.9), encoded by LA14_0377.
- ATP + DTDP <=> ADP + DTTP in the cytoplasm. Nucleoside-diphosphate kinase (ATP:dTDP) (EC 2.7.4.6), encoded by LA14_1154 or LA14_0308.
- ATP + UDP <=> ADP + UTP in the cytoplasm. Nucleoside-diphosphate kinase (ATP:UDP) (EC 2.7.4.6), encoded by LA14_1154 or LA14_0308.
- DGMP + H2O => Deoxyguanosine + Phosphate in the cytoplasm. 5'-nucleotidase (dGMP) (EC 3.1.3.5, 3.1.3.89), encoded by LA14_0157 or LA14_0108 or LA14_0970.
- GTP + Reduced thioredoxin => DGTP + H2O + Oxidized thioredoxin in the cytoplasm. Ribonucleoside triphosphate reductase  GTP (EC 1.17.4.2), encoded by LA14_0040.
- ATP + DGDP <=> ADP + DGTP in the cytoplasm. Nucleoside-diphosphate kinase (ATP:dGDP) (EC 2.7.4.6), encoded by LA14_0308 or LA14_1154.
- CMP + H2O => Cytidine + Phosphate in the cytoplasm. 5'-nucleotidase (CMP) (EC 3.1.3.5, 3.1.3.91), encoded by LA14_0970 or LA14_0157 or LA14_0108.
- Cytidine + GTP => CMP + GDP + H+ in the cytoplasm. Cytidine kinase (GTP) (EC 2.7.1.213, 2.7.1.48), encoded by LA14_0607.
- ATP + Cytidine => ADP + CMP + H+ in the cytoplasm. ATP:cytidine 5'-phosphotransferase (EC 2.7.1.213, 2.7.1.48), encoded by LA14_0607.
- GDP + H+ + Phosphoenolpyruvate => GTP + Pyruvate in the cytoplasm. Pyruvate kinase(3) (EC 2.7.1.40), encoded by LA14_0974.
- ATP + GDP <=> ADP + GTP in the cytoplasm. Nucleoside-diphosphate kinase (ATP:GDP) (EC 2.7.4.6), encoded by LA14_1154 or LA14_0308.
- ATP + Reduced thioredoxin => DATP + H2O + Oxidized thioredoxin in the cytoplasm. Ribonucleoside triphosphate reductase  ATP (EC 1.17.4.2), encoded by LA14_0040.
- ATP + DADP <=> ADP + DATP in the cytoplasm. Nucleoside-diphosphate kinase (ATP:dADP) (EC 2.7.4.6), encoded by LA14_1154 or LA14_0308.
- AMP + H2O => Adenosine + Phosphate in the cytoplasm. 5'-nucleotidase (AMP) (EC 3.1.3.5), encoded by LA14_0157 or LA14_0970 or LA14_0108.
- Adenosine + H2O + H+ => Ammonium + Inosine in the cytoplasm. Adenosine deaminase (EC 3.5.4.4), encoded by LA14_1529.
- H2O + Inosine => Hypoxanthine + D-Ribose in the cytoplasm. Inosine hydrolase (EC 3.2.2.1, 3.2.2.2, 3.2.2.8), encoded by LA14_0887.
- Hypoxanthine + 5-Phospho-alpha-D-ribose 1-diphosphate => IMP + Diphosphate in the cytoplasm. Hypoxanthine phosphoribosyltransferase (Hypoxanthine) (EC 2.4.2.8), encoded by LA14_0642.
- H2O + ITP <=> H+ + IMP + Diphosphate in the cytoplasm. Nucleoside triphosphate pyrophosphorylase (itp) (EC 3.6.1.-, 3.6.1.8, 3.6.1.9), encoded by LA14_0421.
- H2O + IMP => Inosine + Phosphate in the cytoplasm. 5'-nucleotidase (IMP) (EC 3.1.3.5, 3.1.3.99), encoded by LA14_0108 or LA14_0970 or LA14_0157.
- ATP + H+ + Nicotinate D-ribonucleotide => Deamino-NAD+ + Diphosphate in the cytoplasm. Nicotinate-nucleotide adenylyltransferase (EC 2.7.7.1, 2.7.7.18), encoded by LA14_1524.
- Reduced thioredoxin + UDP => DUDP + H2O + Oxidized thioredoxin in the cytoplasm. Ribonucleoside diphosphate reductase  UDP (EC 1.17.4.1), encoded by LA14_1752.
- H2O + XTP => H+ + Diphosphate + Xanthosine 5-phosphate in the cytoplasm. Nucleoside triphosphate pyrophosphorylase (xtp) (EC 3.6.1.-, 3.6.1.66), encoded by LA14_0421.
- H2O + Xanthosine 5-phosphate => Phosphate + Xanthosine in the cytoplasm. 5'-nucleotidase (XMP) (EC 3.1.3.5), encoded by LA14_0108 or LA14_0157 or LA14_0970.
- H2O + Xanthosine => D-Ribose + Xanthine in the cytoplasm. Xanthosine hydrolase (EC 3.2.2.1), encoded by LA14_0887.
- Diphosphate + Xanthosine 5-phosphate <=> 5-Phospho-alpha-D-ribose 1-diphosphate + Xanthine in the cytoplasm. Xanthine phosphoribosyltransferase (EC 2.4.2.22, 2.4.2.8), encoded by LA14_0642 or LA14_0236.
- Guanine + 5-Phospho-alpha-D-ribose 1-diphosphate => GMP + Diphosphate in the cytoplasm. Guanine phosphoribosyltransferase (EC 2.4.2.22, 2.4.2.7, 2.4.2.8), encoded by LA14_1247 or LA14_0236 or LA14_0642.
- ATP + GMP <=> ADP + GDP in the cytoplasm. Guanylate kinase (GMP:ATP) (EC 2.7.4.8), encoded by LA14_1324 or LA14_1747.
- GMP + H2O => Guanosine + Phosphate in the cytoplasm. 5'-nucleotidase (GMP) (EC 3.1.3.5), encoded by LA14_0157 or LA14_0970 or LA14_0108.
- Adenine + 5-Phospho-alpha-D-ribose 1-diphosphate => AMP + Diphosphate in the cytoplasm. Adenine phosphoribosyltransferase (EC 2.4.2.7, 2.4.2.8), encoded by LA14_0642 or LA14_1247.
- 5-Phospho-alpha-D-ribose 1-diphosphate + Uracil => Diphosphate + UMP in the cytoplasm. Uracil phosphoribosyltransferase (EC 2.4.2.9), encoded by LA14_0594 or LA14_0794 or LA14_1381.
- ATP + UMP <=> ADP + UDP in the cytoplasm. UMP kinase (EC 2.7.4.14, 2.7.4.22, 2.7.4.4), encoded by LA14_1271.
- H2O + UMP => Phosphate + Uridine in the cytoplasm. 5'-nucleotidase (UMP) (EC 3.1.3.5), encoded by LA14_0157 or LA14_0970 or LA14_0108.
- GTP + Uridine => GDP + H+ + UMP in the cytoplasm. Uridine kinase (GTP:Uridine) (EC 2.7.1.48), encoded by LA14_0607.
- ATP + Uridine => ADP + H+ + UMP in the cytoplasm. Uridine kinase  ATPUridine (EC 2.7.1.213, 2.7.1.48), encoded by LA14_0607.
- Phosphate + Uridine <=> Alpha-D-Ribose 1-phosphate + Uracil in the cytoplasm. Pyrimidine-nucleoside phosphorylase (uracil) (EC 2.4.2.2, 2.4.2.3), encoded by LA14_1080 or LA14_1081 or LA14_1078.
- DCMP + H2O => Deoxycytidine + Phosphate in the cytoplasm. 5'-nucleotidase (dCMP) (EC 3.1.3.5, 3.1.3.89), encoded by LA14_0108 or LA14_0970 or LA14_0157.
- ATP + CMP <=> ADP + CDP in the cytoplasm. Cytidylate kinase (CMP) (EC 2.7.4.14, 2.7.4.25), encoded by LA14_0983.
- CDP + H+ + Phosphoenolpyruvate => CTP + Pyruvate in the cytoplasm. Pyruvate kinase(4) (EC 2.7.1.40), encoded by LA14_0974.
- CTP + Reduced thioredoxin => DCTP + H2O + Oxidized thioredoxin in the cytoplasm. Ribonucleoside triphosphate reductase  CTP (EC 1.17.4.2), encoded by LA14_0040.
- ATP + DCDP <=> ADP + DCTP in the cytoplasm. Nucleoside-diphosphate kinase (ATP:dCDP) (EC 2.7.4.6), encoded by LA14_1154 or LA14_0308.
- ATP + CDP <=> ADP + CTP in the cytoplasm. Nucleoside-diphosphate kinase (ATP:CDP) (EC 2.7.4.6), encoded by LA14_1154 or LA14_0308.
- CDP + Reduced thioredoxin => DCDP + H2O + Oxidized thioredoxin in the cytoplasm. Ribonucleoside diphosphate reductase  CDP (EC 1.17.4.1), encoded by LA14_1752.
- ATP + DCMP <=> ADP + DCDP in the cytoplasm. Cytidylate kinase (dCMP) (EC 2.7.4.13, 2.7.4.14, 2.7.4.25), encoded by LA14_0983.
- ATP + DGMP <=> ADP + DGDP in the cytoplasm. Deoxyguanylate kinase (dGMP:ATP) (EC 2.7.4.12, 2.7.4.13, 2.7.4.8), encoded by LA14_1324 or LA14_1747.
- GDP + Reduced thioredoxin => DGDP + H2O + Oxidized thioredoxin in the cytoplasm. Ribonucleoside diphosphate reductase  GDP (EC 1.17.4.1), encoded by LA14_1752.
- ADP + Reduced thioredoxin => DADP + H2O + Oxidized thioredoxin in the cytoplasm. Ribonucleoside diphosphate reductase (EC 1.17.4.1), encoded by LA14_1752.
- ATP + DAMP <=> ADP + DADP in the cytoplasm. Deoxyadenylate kinase (EC 2.7.4.11, 2.7.4.13, 2.7.4.3), encoded by LA14_1154 or LA14_0308.
- ADPribose + H2O => AMP + 2 H+ + Alpha-D-Ribose 5-phosphate in the cytoplasm. ADPribose diphosphatase (EC 3.6.1.13), encoded by LA14_0843.
- DAMP + H2O => Deoxyadenosine + Phosphate in the cytoplasm. 5'-nucleotidase (dAMP) (EC 3.1.3.5, 3.1.3.89), encoded by LA14_0108 or LA14_0970 or LA14_0157.
- Deoxyadenosine + H2O + H+ => Ammonium + Deoxyinosine in the cytoplasm. Deoxyadenosine deaminase (EC 3.5.4.4), encoded by LA14_1529.

Genes: LA14_0974, LA14_0157, LA14_0108, LA14_0970, LA14_0040, LA14_0607, LA14_0377, LA14_0887, LA14_1154, LA14_0308, LA14_0790, LA14_1271, LA14_1529, LA14_1524, LA14_0421, LA14_1752, LA14_0342, LA14_0983, LA14_0922, LA14_1324, LA14_1747, LA14_1247, LA14_0236, LA14_0642, LA14_1080, LA14_1081, LA14_1078, LA14_0594, LA14_0794, LA14_1381, LA14_0843

Subsystem: Nucleotide Salvage Pathway